Lysine biosynthesis in Bacillus subtilis subsp. subtilis str. 168
Subsystem of KBase model GCF_000009045.1, a genome-scale metabolic model of Bacillus subtilis subsp. subtilis str. 168. It holds 9 reactions and 6 genes.
The model file names no subsystems; reactions are grouped by the subsystem or pathway that their identifiers have in BiGG, VMH, KEGG or MetaCyc, so a group may be only a fragment of its pathway.

- 2-Oxoglutarate + N-acetyl-LL-2,6-diaminopimelate <=> L-Glutamate + L-2-Acetamido-6-oxopimelate in the cytosol. Acetyl-L,L-diaminopimelate aminotransferase (EC 2.6.1.-), encoded by dapX [BSU14000].
- H2O + Acetyl-CoA + tetrahydrodipicolinate <=> CoA + L-2-Acetamido-6-oxopimelate in the cytosol. Acetyl-CoA:L-2,3,4,5-tetrahydrodipicolinate N2-acetyltransferase (EC 2.3.1.89), encoded by dapH [BSU14180].
- H2O + N-acetyl-LL-2,6-diaminopimelate <=> Acetate + LL-2,6-Diaminopimelate in the cytosol. N6-Acetyl-LL-2,6-diaminoheptanedioate amidohydrolase (EC 3.5.1.47), encoded by dapI [BSU14190].
- LL-2,6-Diaminopimelate <=> meso-2,6-Diaminopimelate in the cytosol. LL-2,6-Diaminoheptanedioate 2-epimerase (EC 5.1.1.7), encoded by dapF [BSU32170].
- ATP + meso-2,6-Diaminopimelate + UDP-N-acetylmuramoyl-L-alanyl-D-glutamate => ADP + Phosphate + H+ + UDP-N-acetylmuramoyl-L-alanyl-D-gamma-glutamyl-meso-2-6-diaminopimelate in the cytosol. UDP-N-acetylmuramoyl-L-alanyl-D-glutamate:(L)-meso-2,6-diaminoheptanedioate gamma-ligase (ADP-forming) (EC 6.3.2.13), encoded by murE [BSU15180].
- ATP + Ala-Ala + UDP-N-acetylmuramoyl-L-alanyl-D-gamma-glutamyl-meso-2-6-diaminopimelate => ADP + Phosphate + H+ + UDP-N-acetylmuramoyl-L-alanyl-D-glutamyl-6-carboxy-L-lysyl-D-alanyl- D-alanine in the cytosol. UDP-N-acetylmuramoyl-L-alanyl-D-glutamyl-meso-2,6-diaminoheptanedioate:D-alanyl-D-alanine ligase(ADP-forming) (EC 6.3.2.10, 6.3.2.15), no gene assigned.
- H+ + meso-2,6-Diaminopimelate => CO2 + L-Lysine in the cytosol. meso-2,6-diaminoheptanedioate carboxy-lyase (L-lysine-forming) (EC 4.1.1.20), encoded by lysA [BSU23380].
- L-2-Amino-6-oxopimelate => H2O + H+ + tetrahydrodipicolinate in the cytosol. rxn03012 (EC 3.5.99.-), no gene assigned.
- NADPH + H+ + Dihydrodipicolinate => NADP + tetrahydrodipicolinate in the cytosol. 2,3,4,5-Tetrahydrodipicolinate:NADP+ oxidoreductase (EC 1.3.1.26), no gene assigned.

Genes: dapX, dapH, dapF, dapI, murE, lysA